Lysine metabolism in Pseudomonas stutzeri SLG510A3 8
Subsystem of AGORA2 Pseudomonas stutzeri SLG510A3 8, a genome-scale metabolic model of Pseudomonas stutzeri SLG510A3 8, version 2.01. It holds 9 reactions and 6 genes.
Reactions are grouped by the subsystem they have in other AGORA2 strains.

reaction | equation | compartment | EC | gene rule | PMID
DHDPS: dihydrodipicolinate synthase | L-Aspartate 4-semialdehyde + Pyruvate → 2,3-Dihydrodipicolinate + 2 H2O + H+ | cytoplasm | 4.3.3.7 | - | -
DHDPRyr: Dihydrodipicolinate reductase (NADPH), reversible | 2,3-Dihydrodipicolinate + H+ + NADPH ⇌ NADP+ + 2,3,4,5-Tetrahydrodipicolinate | cytoplasm | 1.3.1.26 | - | -
L2A6OD2s: 2,3,4,5-Tetrahydrodipicolinate conversion to L-2-Amino-6-oxopimelate (spontaneous) | H2O + H+ + 2,3,4,5-Tetrahydrodipicolinate → L-2-Amino-6-oxopimelate | cytoplasm | - | - | -
L2A6ODs: L-2-Amino-6-oxopimelate conversion to 2,3,4,5-Tetrahydrodipicolinate (spontaneous) | L-2-Amino-6-oxopimelate → H2O + H+ + 2,3,4,5-Tetrahydrodipicolinate | cytoplasm | - | - | -
THDPS: tetrahydrodipicolinate succinylase | H2O + Succinyl-CoA + 2,3,4,5-Tetrahydrodipicolinate → CoA + N-Succinyl-2-L-amino-6-oxoheptanedioate | cytoplasm | 2.3.1.117 | Pseudomonas_stutzeri_SLG510A3_8__.RAST.CDS.3043 | -
SDPDS: succinyl-diaminopimelate desuccinylase | H2O + N-Succinyl-LL-2,6-diaminoheptanedioate → LL-2,6-Diaminoheptanedioate + Succinate | cytoplasm | 3.5.1.18 | Pseudomonas_stutzeri_SLG510A3_8__.RAST.CDS.2899 | -
DAPE: diaminopimelate epimerase | LL-2,6-Diaminoheptanedioate ⇌ meso-2,6-Diaminoheptanedioate | cytoplasm | 5.1.1.7 | Pseudomonas_stutzeri_SLG510A3_8__.RAST.CDS.570 | -
DAPDC: diaminopimelate decarboxylase | meso-2,6-Diaminoheptanedioate + H+ → CO2 + L-lysine | cytoplasm | 4.1.1.20 | Pseudomonas_stutzeri_SLG510A3_8__.RAST.CDS.349 or Pseudomonas_stutzeri_SLG510A3_8__.RAST.CDS.571 | -
LYSDC: lysine decarboxylase | H+ + L-lysine → 1,5-Diaminopentane + CO2 | cytoplasm | 4.1.1.18 | Pseudomonas_stutzeri_SLG510A3_8__.RAST.CDS.2149 | -